One subsystem of SRR9206290.asm1 (Gibbons-Lab/2021_microbiome_course_data), a genome-scale metabolic model of an organism or community that the file does not name: 9 reactions and 4 genes.
The model file names no subsystems; reactions are grouped by the subsystem or pathway that their identifiers have in BiGG, VMH, KEGG or MetaCyc, so a group may be only a fragment of its pathway.

reaction | equation | compartment | EC | gene rule | PMID
L-aminoadipate-semialdehyde dehydrogenase (NADH) | L 2 Aminoadipate 6 semialdehyde + H2O + NAD+ -> L 2 Aminoadipate + 2 H+ + NADH | cytosol | 1.2.1.31 | - | -
2 aminoadipate transaminase | 2 Oxoadipate + L-Glutamate <-> L 2 Aminoadipate + 2-Oxoglutarate | cytosol | 2.6.1.39 | k141_125_32 | -
5-aminopentanoate:2-oxoglutarate aminotransferase | 5-Aminopentanoate + 2-Oxoglutarate <-> L-Glutamate + 5-Oxopentanoate | cytosol | 2.6.1.48 | k141_131_38 | -
Glutarate-semialdehyde:NAD+ oxidoreductase | H2O + NAD+ + 5-Oxopentanoate <-> Glutarate + 2 H+ + NADH | cytosol | 1.2.1.20 | - | -
Glutaryl-CoA synthetase | ATP + CoA + Glutarate -> ADP + Glutaryl-CoA mitochondria + Phosphate | cytosol | 6.2.1.6 | k141_46_442 | -
Glutaryl CoAdihydrolipoamide S succinyltransferase | S-Glutaryldihydrolipoamide + CoA <-> Dihydrolipoamide + Glutaryl-CoA mitochondria | cytosol | 2.3.1.61 | k141_23_29 | -
Cadaverine aminotranferase | 1,5-Diaminopentane + 2-Oxoglutarate -> L-Glutamate + H2O + H+ + Piperideine | cytosol | - | - | -
Piperideine dehydrogenase | 2 H2O + NAD+ + Piperideine -> 5-Aminopentanoate + H+ + NADH | cytosol | 1.5.1 | - | -
2 Oxoadipatelipoamde 2 oxidoreductase decarboxylating and acceptor succinylating | 2 Oxoadipate + H+ + Lipoamide -> S-Glutaryldihydrolipoamide + CO2 | cytosol | 1.2.4.2 | k141_23_29 | -

Genes: k141_125_32, k141_131_38, k141_46_442, k141_23_29

Subsystem: Lysine metabolism